Cardiolipin Biosynthesis CL(11:0/i-17:0/18:2(9Z,11Z)/i-19:0) (SMP0262817)

Organism: Mus musculus
Category: Metabolite Pathway / Metabolic

Summary:
Cardiolipin (CL) is an important component of the inner mitochondrial membrane where it constitutes about 20% of the total lipid composition. It is essential for the optimal function of numerous enzymes that are involved in mitochondrial energy metabolism (Wikipedia). Cardiolipin biosynthesis occurs mainly in the mitochondria, but there also exists an alternative synthesis route for CDP-diacylglycerol that takes place in the endoplasmic reticulum. This second route may supplement this pathway. All membrane-localized enzymes are coloured dark green in the image. First, dihydroxyacetone phosphate (or glycerone phosphate) from glycolysis is used by the cytosolic enzyme glycerol-3-phosphate dehydrogenase [NAD(+)] to synthesize sn-glycerol 3-phosphate. Second, the mitochondrial outer membrane enzyme glycerol-3-phosphate acyltransferase esterifies an acyl-group to the sn-1 position of sn-glycerol 3-phosphate to form 1-acyl-sn-glycerol 3-phosphate (lysophosphatidic acid or LPA). Third, the enzyme 1-acyl-sn-glycerol-3-phosphate acyltransferase converts LPA into phosphatidic acid (PA or 1,2-diacyl-sn-glycerol 3-phosphate) by esterifying an acyl-group to the sn-2 position of the glycerol backbone. PA is then transferred to the inner mitochondrial membrane to continue cardiolipin synthesis. Fourth, magnesium-dependent phosphatidate cytidylyltransferase catalyzes the conversion of PA into CDP-diacylglycerol. Fifth, CDP-diacylglycerol--glycerol-3-phosphate 3-phosphatidyltransferase synthesizes phosphatidylglycerophosphate (PGP). Sixth, phosphatidylglycerophosphatase and protein-tyrosine phosphatase dephosphorylates PGP to form phosphatidylglycerol (PG). Last, cardiolipin synthase catalyzes the synthesis of cardiolipin by transferring a phosphatidyl group from a second CDP-diacylglycerol to PG. It requires a divalent metal cation cofactor.

References:
PMID 3027100, PMID 3755721, PMID 3015943, PMID 1721057, PMID 16682971, PMID 16141072